Membrane Lipid Metabolism in Achromobacter xylosoxidans
Subsystem of Achromobacter xylosoxidans GCA_034078005.1 (cristalzucsd/Achromobacter_xylosoxidans), a genome-scale metabolic model of Achromobacter xylosoxidans. It holds 43 reactions and 42 genes.
The model file names no subsystems; reactions are grouped by the subsystem or pathway that their identifiers have in BiGG, VMH, KEGG or MetaCyc, so a group may be only a fragment of its pathway.

1. Acyl-CoA dehydrogenase (octadecanoyl-CoA) (ACOAD8f)
   Stearoyl-CoA (n-C18:0CoA) + FAD ⇌ FADH2 + Trans-Octadec-2-enoyl-CoA  (cytoplasm)
   Genes: G_WPQ37323__46__1 [WPQ37323.1]

2. 3-hydroxyacyl-CoA dehydratase (3-hydroxyoctadecanoyl-CoA) (ECOAH8), EC 4.2.1.134, 4.2.1.17
   (S)-3-Hydroxyoctadecanoyl-CoA ⇌ Trans-Octadec-2-enoyl-CoA + H2O  (cytoplasm)
   Genes: G_WPQ33417__46__1 [WPQ33417.1] or G_WPQ33418__46__1 [WPQ33418.1] or G_WPQ33567__46__1 [WPQ33567.1] or G_WPQ33937__46__1 [WPQ33937.1] or G_WPQ33953__46__1 [WPQ33953.1] or G_WPQ35457__46__1 [WPQ35457.1] or G_WPQ35972__46__1 [WPQ35972.1] or G_WPQ36457__46__1 [WPQ36457.1] or G_WPQ36738__46__1 [WPQ36738.1] or G_WPQ37325__46__1 [WPQ37325.1] or G_WPQ37342__46__1 [WPQ37342.1] or G_WPQ37844__46__1 [WPQ37844.1]

3. 3-cis-2-trans-enoyl-CoA isomerase (CTECOAI8), EC 5.3.3.8
   Octadecenoyl-CoA (n-C18:1CoA) ⇌ Trans-Octadec-2-enoyl-CoA  (cytoplasm)
   Genes: G_WPQ37325__46__1 [WPQ37325.1]

4. Acyl-CoA dehydrogenase (dodecanoyl-CoA) (ACOAD5f), EC 1.3.99.3, 1.3.99.-, 1.3.3.6, 1.3.8.8, 1.3.8.7
   Dodecanoyl-CoA (n-C12:0CoA) + FAD ⇌ FADH2 + Trans-Dodec-2-enoyl-CoA  (cytoplasm)
   Genes: G_WPQ33951__46__1 [WPQ33951.1] or G_WPQ36459__46__1 [WPQ36459.1] or G_WPQ37589__46__1 [WPQ37589.1]

5. 3-hydroxyacyl-CoA dehydratase (3-hydroxydodecanoyl-CoA) (ECOAH5), EC 4.2.1.17, 4.2.1.74
   (S)-3-Hydroxydodecanoyl-CoA ⇌ H2O + Trans-Dodec-2-enoyl-CoA  (cytoplasm)
   Genes: G_WPQ33417__46__1 [WPQ33417.1] or G_WPQ33418__46__1 [WPQ33418.1] or G_WPQ33567__46__1 [WPQ33567.1] or G_WPQ33937__46__1 [WPQ33937.1] or G_WPQ33953__46__1 [WPQ33953.1] or G_WPQ35457__46__1 [WPQ35457.1] or G_WPQ35972__46__1 [WPQ35972.1] or G_WPQ36457__46__1 [WPQ36457.1] or G_WPQ36738__46__1 [WPQ36738.1] or G_WPQ37325__46__1 [WPQ37325.1] or G_WPQ37342__46__1 [WPQ37342.1] or G_WPQ37844__46__1 [WPQ37844.1]

6. Acyl-CoA dehydrogenase (octanoyl-CoA) (ACOAD3f), EC 1.3.99.3, 1.3.99.-, 1.3.3.6, 1.3.8.8, 1.3.8.7
   Octanoyl-CoA (n-C8:0CoA) + FAD ⇌ FADH2 + Trans-Oct-2-enoyl-CoA  (cytoplasm)
   Genes: G_WPQ33951__46__1 [WPQ33951.1] or G_WPQ36459__46__1 [WPQ36459.1] or G_WPQ37589__46__1 [WPQ37589.1]

7. 3-hydroxyacyl-CoA dehydratase (3-hydroxyoctanoyl-CoA) (ECOAH3), EC 4.2.1.17, 4.2.1.74
   (S)-3-Hydroxyoctanoyl-CoA ⇌ H2O + Trans-Oct-2-enoyl-CoA  (cytoplasm)
   Genes: G_WPQ33417__46__1 [WPQ33417.1] or G_WPQ33418__46__1 [WPQ33418.1] or G_WPQ33418__46__1 [WPQ33418.1] or G_WPQ33567__46__1 [WPQ33567.1] or G_WPQ33567__46__1 [WPQ33567.1] or G_WPQ33567__46__1 [WPQ33567.1] or G_WPQ35457__46__1 [WPQ35457.1] or G_WPQ35457__46__1 [WPQ35457.1] or G_WPQ36457__46__1 [WPQ36457.1] or G_WPQ37325__46__1 [WPQ37325.1] or G_WPQ37327__46__1 [WPQ37327.1] or G_WPQ37342__46__1 [WPQ37342.1] or G_WPQ37844__46__1 [WPQ37844.1]

8. Acyl-CoA dehydrogenase (hexanoyl-CoA) (ACOAD2f), EC 1.3.99.3
   Hexanoyl-CoA (n-C6:0CoA) + FAD ⇌ FADH2 + Trans-Hex-2-enoyl-CoA  (cytoplasm)
   Genes: G_WPQ37323__46__1 [WPQ37323.1]

9. 3-hydroxyacyl-CoA dehydratase (3-hydroxyhexanoyl-CoA) (ECOAH2), EC 4.2.1.17, 4.2.1.74
   (S)-3-Hydroxyhexanoyl-CoA ⇌ Trans-Hex-2-enoyl-CoA + H2O  (cytoplasm)
   Genes: G_WPQ33417__46__1 [WPQ33417.1] or G_WPQ33418__46__1 [WPQ33418.1] or G_WPQ33418__46__1 [WPQ33418.1] or G_WPQ33567__46__1 [WPQ33567.1] or G_WPQ33567__46__1 [WPQ33567.1] or G_WPQ33567__46__1 [WPQ33567.1] or G_WPQ35457__46__1 [WPQ35457.1] or G_WPQ35457__46__1 [WPQ35457.1] or G_WPQ36457__46__1 [WPQ36457.1] or G_WPQ37325__46__1 [WPQ37325.1] or G_WPQ37327__46__1 [WPQ37327.1] or G_WPQ37342__46__1 [WPQ37342.1] or G_WPQ37844__46__1 [WPQ37844.1]

10. Acyl-CoA dehydrogenase (decanoyl-CoA) (ACOAD4f), EC 1.3.99.3
   Decanoyl-CoA (n-C10:0CoA) + FAD ⇌ FADH2 + Trans-Dec-2-enoyl-CoA  (cytoplasm)
   Genes: G_WPQ37323__46__1 [WPQ37323.1]

11. 3-hydroxyacyl-CoA dehydratase (3-hydroxydecanoyl-CoA) (ECOAH4), EC 4.2.1.17, 4.2.1.74
   (S)-3-Hydroxydecanoyl-CoA ⇌ Trans-Dec-2-enoyl-CoA + H2O  (cytoplasm)

12. Acyl-CoA dehydrogenase (tetradecanoyl-CoA) (ACOAD6f), EC 1.3.99.3, 1.3.8.9, 1.3.99.-, 1.3.3.6, 1.3.8.8, 1.3.8.7
   Tetradecanoyl-CoA (n-C14:0CoA) + FAD ⇌ FADH2 + Trans-Tetradec-2-enoyl-CoA  (cytoplasm)
   Genes: G_WPQ33951__46__1 [WPQ33951.1] or G_WPQ36459__46__1 [WPQ36459.1] or G_WPQ37589__46__1 [WPQ37589.1]

13. 3-hydroxyacyl-CoA dehydratase (3-hydroxytetradecanoyl-CoA) (ECOAH6), EC 4.2.1.17, 4.2.1.74
   (S)-3-Hydroxytetradecanoyl-CoA ⇌ H2O + Trans-Tetradec-2-enoyl-CoA  (cytoplasm)

14. 3-cis-2-trans-enoyl-CoA isomerase (CTECOAI6), EC 5.3.3.8
   Tetradecenoyl-CoA (n-C14:1CoA) ⇌ Trans-Tetradec-2-enoyl-CoA  (cytoplasm)
   Genes: G_WPQ37325__46__1 [WPQ37325.1]

15. 3-hydroxyacyl-CoA dehydrogenase (3-oxooctadecanoyl-CoA), peroxisomal (HACD8), EC 1.1.1.35
   H+ + 3-Oxooctadecanoyl-CoA + NADH ⇌ (S)-3-Hydroxyoctadecanoyl-CoA + NAD+  (cytoplasm)
   Genes: G_WPQ33423__46__1 [WPQ33423.1] or G_WPQ35447__46__1 [WPQ35447.1] or G_WPQ37327__46__1 [WPQ37327.1] or G_WPQ37629__46__1 [WPQ37629.1]

16. Acetyl-CoA acyltransferase (hexadecanoyl-CoA), (r) (ACACT8r)
   3-Oxooctadecanoyl-CoA + CoA ⇌ Acetyl-CoA + Palmitoyl-CoA (n-C16:0CoA)  (cytoplasm)
   Genes: G_WPQ37324__46__1 [WPQ37324.1] or G_WPQ36904__46__1 [WPQ36904.1]

17. Acetyl-CoA carboxylase (ACCOAC), EC 6.4.1.2
   Acetyl-CoA + ATP + Bicarbonate → H+ + ADP + Phosphate + Malonyl CoA  (cytoplasm)
   Genes: (G_WPQ34549__46__1 [WPQ34549.1] and G_WPQ37374__46__1 [WPQ37374.1]) or G_WPQ33614__46__1 [WPQ33614.1] or G_WPQ33143__46__1 [WPQ33143.1]

18. Malonyl-CoA-ACP transacylase (MCOATA), EC 2.3.1.85, 2.3.1.86, 2.3.1.0, 2.3.1.39, 2.3.1.-
   Malonyl CoA + Acyl carrier protein ⇌ Malonyl-[acyl-carrier protein] + CoA  (cytoplasm)
   Genes: G_WPQ34562__46__1 [WPQ34562.1]

19. Beta-ketoacyl-ACP synthase (KAS14), EC 2.3.1.180, 2.3.1.85, 2.3.1.86, 2.3.1.179, 2.3.1.-, 2.3.1.41
   H+ + Acetyl-ACP + Malonyl-[acyl-carrier protein] → Acetoacetyl-ACP + CO2 + Acyl carrier protein  (cytoplasm)
   Genes: G_WPQ34564__46__1 [WPQ34564.1]

20. Acetyl-CoA ACP transacylase (ACOATA), EC 2.3.1.180, 2.3.1.85, 2.3.1.86, 2.3.1.179, 2.3.1.-, 2.3.1.38, 2.3.1.41
   Acetyl-CoA + Acyl carrier protein ⇌ Acetyl-ACP + CoA  (cytoplasm)
   Genes: G_WPQ34564__46__1 [WPQ34564.1] or G_WPQ34561__46__1 [WPQ34561.1] or G_WPQ35331__46__1 [WPQ35331.1]

21. Malonyl-ACP decarboxylase (MACPD), EC 4.1.1.87
   H+ + Malonyl-[acyl-carrier protein] → Acetyl-ACP + CO2  (cytoplasm)
   Genes: G_WPQ34564__46__1 [WPQ34564.1]

22. Beta-ketoacyl-ACP synthase (2) (KAS15), EC 2.3.1.180
   H+ + Acetyl-CoA + Malonyl-[acyl-carrier protein] → Acetoacetyl-ACP + CoA + CO2  (cytoplasm)
   Genes: G_WPQ34561__46__1 [WPQ34561.1]

23. Acetyl-CoA C-acyltransferase (tetradecanoyl-CoA) (r) (ACACT7r), EC 2.3.1.9, 2.3.1.16, 2.3.1.155
   Acetyl-CoA + Tetradecanoyl-CoA (n-C14:0CoA) ⇌ 3-Oxohexadecanoyl-CoA + CoA  (cytoplasm)
   Genes: G_WPQ33049__46__1 [WPQ33049.1] or G_WPQ35486__46__1 [WPQ35486.1] or G_WPQ36458__46__1 [WPQ36458.1] or G_WPQ36732__46__1 [WPQ36732.1] or G_WPQ37071__46__1 [WPQ37071.1] or G_WPQ37078__46__1 [WPQ37078.1] or G_WPQ37324__46__1 [WPQ37324.1] or G_WPQ37328__46__1 [WPQ37328.1] or G_WPQ37588__46__1 [WPQ37588.1] or G_WPQ36904__46__1 [WPQ36904.1]

24. 3-hydroxyacyl-CoA dehydrogenase (3-oxohexadecanoyl-CoA) (HACD7), EC 1.1.1.35, 1.1.1.211
   3-Oxohexadecanoyl-CoA + H+ + NADH ⇌ NAD+ + (S)-3-Hydroxyhexadecanoyl-CoA  (cytoplasm)
   Genes: G_WPQ33423__46__1 [WPQ33423.1] or G_WPQ35447__46__1 [WPQ35447.1] or G_WPQ36457__46__1 [WPQ36457.1] or G_WPQ36457__46__1 [WPQ36457.1] or G_WPQ37327__46__1 [WPQ37327.1] or G_WPQ37629__46__1 [WPQ37629.1]

25. 3-hydroxyacyl-CoA dehydratase (3-hydroxyhexadecanoyl-CoA) (ECOAH7), EC 4.2.1.17, 4.2.1.74
   (S)-3-Hydroxyhexadecanoyl-CoA ⇌ H2O + Trans-Hexadec-2-enoyl-CoA  (cytoplasm)
   Genes: G_WPQ37325__46__1 [WPQ37325.1]

26. Acyl-CoA dehydrogenase (hexadecanoyl-CoA) (ACOAD7f), EC 1.3.99.3, 1.3.8.9, 1.3.99.-, 1.3.3.6, 1.3.8.8, 1.3.8.7
   Palmitoyl-CoA (n-C16:0CoA) + FAD ⇌ FADH2 + Trans-Hexadec-2-enoyl-CoA  (cytoplasm)
   Genes: G_WPQ33951__46__1 [WPQ33951.1] or G_WPQ36459__46__1 [WPQ36459.1] or G_WPQ37589__46__1 [WPQ37589.1]

27. 3-cis-2-trans-enoyl-CoA isomerase (CTECOAI7), EC 5.3.3.8
   Hexadecenoyl-CoA (n-C16:1CoA) ⇌ Trans-Hexadec-2-enoyl-CoA  (cytoplasm)
   Genes: G_WPQ37325__46__1 [WPQ37325.1]

28. Acetyl-CoA C-acyltransferase (butanoyl-CoA) (r) (ACACT2r), EC 2.3.1.9, 2.3.1.16
   Acetyl-CoA + Butanoyl-CoA ⇌ 3-Oxohexanoyl-CoA + CoA  (cytoplasm)
   Genes: G_WPQ33049__46__1 [WPQ33049.1] or G_WPQ35486__46__1 [WPQ35486.1] or G_WPQ36458__46__1 [WPQ36458.1] or G_WPQ36732__46__1 [WPQ36732.1] or G_WPQ37071__46__1 [WPQ37071.1] or G_WPQ37078__46__1 [WPQ37078.1] or G_WPQ37324__46__1 [WPQ37324.1] or G_WPQ37328__46__1 [WPQ37328.1] or G_WPQ37588__46__1 [WPQ37588.1] or G_WPQ36904__46__1 [WPQ36904.1]

29. 3-hydroxyacyl-CoA dehydrogenase (3-oxohexanoyl-CoA) (HACD2), EC 1.1.1.35, 1.1.1.211
   H+ + 3-Oxohexanoyl-CoA + NADH ⇌ NAD+ + (S)-3-Hydroxyhexanoyl-CoA  (cytoplasm)
   Genes: G_WPQ33423__46__1 [WPQ33423.1] or G_WPQ35447__46__1 [WPQ35447.1] or G_WPQ37327__46__1 [WPQ37327.1] or G_WPQ37629__46__1 [WPQ37629.1]

30. Acetyl-CoA C-acyltransferase (hexanoyl-CoA) (r) (ACACT3r), EC 2.3.1.9
   Acetyl-CoA + Hexanoyl-CoA (n-C6:0CoA) ⇌ 3-Oxooctanoyl-CoA + CoA  (cytoplasm)
   Genes: G_WPQ36904__46__1 [WPQ36904.1]

31. 3-hydroxyacyl-CoA dehydrogenase (3-oxooctanoyl-CoA) (HACD3), EC 1.1.1.35, 1.1.1.211
   H+ + 3-Oxooctanoyl-CoA + NADH ⇌ NAD+ + (S)-3-Hydroxyoctanoyl-CoA  (cytoplasm)
   Genes: G_WPQ33423__46__1 [WPQ33423.1] or G_WPQ35447__46__1 [WPQ35447.1] or G_WPQ36457__46__1 [WPQ36457.1] or G_WPQ37325__46__1 [WPQ37325.1] or G_WPQ37327__46__1 [WPQ37327.1] or G_WPQ37629__46__1 [WPQ37629.1]

32. Acetyl-CoA C-acyltransferase (octanoyl-CoA) (r) (ACACT4r), EC 2.3.1.9, 2.3.1.16
   Acetyl-CoA + Octanoyl-CoA (n-C8:0CoA) ⇌ 3-Oxodecanoyl-CoA + CoA  (cytoplasm)
   Genes: G_WPQ33049__46__1 [WPQ33049.1] or G_WPQ35486__46__1 [WPQ35486.1] or G_WPQ36458__46__1 [WPQ36458.1] or G_WPQ36732__46__1 [WPQ36732.1] or G_WPQ37071__46__1 [WPQ37071.1] or G_WPQ37078__46__1 [WPQ37078.1] or G_WPQ37324__46__1 [WPQ37324.1] or G_WPQ37328__46__1 [WPQ37328.1] or G_WPQ37588__46__1 [WPQ37588.1] or G_WPQ36904__46__1 [WPQ36904.1]

33. 3-hydroxyacyl-CoA dehydrogenase (3-oxodecanoyl-CoA) (HACD4), EC 1.1.1.35, 1.1.1.211
   H+ + 3-Oxodecanoyl-CoA + NADH ⇌ NAD+ + (S)-3-Hydroxydecanoyl-CoA  (cytoplasm)
   Genes: G_WPQ33423__46__1 [WPQ33423.1] or G_WPQ35447__46__1 [WPQ35447.1] or G_WPQ36457__46__1 [WPQ36457.1] or G_WPQ36457__46__1 [WPQ36457.1] or G_WPQ37327__46__1 [WPQ37327.1] or G_WPQ37629__46__1 [WPQ37629.1]

34. Acetyl-CoA C-acyltransferase (decanoyl-CoA) (r) (ACACT5r), EC 2.3.1.9
   Acetyl-CoA + Decanoyl-CoA (n-C10:0CoA) ⇌ 3-Oxododecanoyl-CoA + CoA  (cytoplasm)
   Genes: G_WPQ36904__46__1 [WPQ36904.1]

35. 3-hydroxyacyl-CoA dehydrogenase (3-oxododecanoyl-CoA) (HACD5), EC 1.1.1.35, 1.1.1.211
   H+ + 3-Oxododecanoyl-CoA + NADH ⇌ NAD+ + (S)-3-Hydroxydodecanoyl-CoA  (cytoplasm)
   Genes: G_WPQ33423__46__1 [WPQ33423.1] or G_WPQ35447__46__1 [WPQ35447.1] or G_WPQ36457__46__1 [WPQ36457.1] or G_WPQ36457__46__1 [WPQ36457.1] or G_WPQ37327__46__1 [WPQ37327.1] or G_WPQ37629__46__1 [WPQ37629.1]

36. Acetyl-CoA C-acyltransferase (dodecanoyl-CoA) (r) (ACACT6r), EC 2.3.1.9, 2.3.1.16
   Acetyl-CoA + Dodecanoyl-CoA (n-C12:0CoA) ⇌ 3-Oxotetradecanoyl-CoA + CoA  (cytoplasm)
   Genes: G_WPQ33049__46__1 [WPQ33049.1] or G_WPQ35486__46__1 [WPQ35486.1] or G_WPQ36458__46__1 [WPQ36458.1] or G_WPQ36732__46__1 [WPQ36732.1] or G_WPQ37071__46__1 [WPQ37071.1] or G_WPQ37078__46__1 [WPQ37078.1] or G_WPQ37324__46__1 [WPQ37324.1] or G_WPQ37328__46__1 [WPQ37328.1] or G_WPQ37588__46__1 [WPQ37588.1] or G_WPQ36904__46__1 [WPQ36904.1]

37. 3-hydroxyacyl-CoA dehydrogenase (3-oxotetradecanoyl-CoA) (HACD6), EC 1.1.1.35, 1.1.1.211
   H+ + 3-Oxotetradecanoyl-CoA + NADH ⇌ NAD+ + (S)-3-Hydroxytetradecanoyl-CoA  (cytoplasm)
   Genes: G_WPQ33423__46__1 [WPQ33423.1] or G_WPQ35447__46__1 [WPQ35447.1] or G_WPQ36457__46__1 [WPQ36457.1] or G_WPQ36457__46__1 [WPQ36457.1] or G_WPQ37327__46__1 [WPQ37327.1] or G_WPQ37629__46__1 [WPQ37629.1]

38. Acetyl-CoA C-acetyltransferase (ACACT1r), EC 2.3.1.9
   2 Acetyl-CoA ⇌ Acetoacetyl-CoA + CoA  (cytoplasm)
   Genes: G_WPQ36904__46__1 [WPQ36904.1]

39. 3-hydroxyacyl-CoA dehydrogenase (acetoacetyl-CoA) (HACD1), EC 1.1.1.35
   H+ + Acetoacetyl-CoA + NADH ⇌ (S)-3-Hydroxybutanoyl-CoA + NAD+  (cytoplasm)
   Genes: G_WPQ33423__46__1 [WPQ33423.1] or G_WPQ35447__46__1 [WPQ35447.1] or G_WPQ37327__46__1 [WPQ37327.1] or G_WPQ37629__46__1 [WPQ37629.1] or G_WPQ36457__46__1 [WPQ36457.1] or G_WPQ36917__46__1 [WPQ36917.1] or G_WPQ37325__46__1 [WPQ37325.1]

40. 3-hydroxyacyl-CoA dehydratase (3-hydroxybutanoyl-CoA) (ECOAH1), EC 4.2.1.150, 4.2.1.17, 4.2.1.55
   (S)-3-Hydroxybutanoyl-CoA ⇌ H2O + Crotonoyl-CoA  (cytoplasm)
   Genes: G_WPQ33417__46__1 [WPQ33417.1] or G_WPQ33418__46__1 [WPQ33418.1] or G_WPQ33418__46__1 [WPQ33418.1] or G_WPQ33567__46__1 [WPQ33567.1] or G_WPQ33567__46__1 [WPQ33567.1] or G_WPQ33567__46__1 [WPQ33567.1] or G_WPQ35457__46__1 [WPQ35457.1] or G_WPQ35457__46__1 [WPQ35457.1] or G_WPQ36457__46__1 [WPQ36457.1] or G_WPQ37325__46__1 [WPQ37325.1] or G_WPQ37327__46__1 [WPQ37327.1] or G_WPQ37342__46__1 [WPQ37342.1] or G_WPQ37844__46__1 [WPQ37844.1]

41. Acyl-CoA dehydrogenase (butanoyl-CoA) (ACOAD1fr)
   FADH2 + Crotonoyl-CoA → Butanoyl-CoA + FAD  (cytoplasm)
   Genes: G_WPQ35758__46__1 [WPQ35758.1]

42. Acyl-CoA dehydrogenase (butanoyl-CoA) (ACOAD1f), EC 1.3.99.3, 1.3.8.1, 1.3.99.-, 1.3.3.6, 1.3.8.7
   Butanoyl-CoA + FAD → FADH2 + Crotonoyl-CoA  (cytoplasm)
   Genes: G_WPQ35758__46__1 [WPQ35758.1] or G_WPQ37590__46__1 [WPQ37590.1]

43. Acetyl-CoA:oxalate CoA-transferase (ACOXT)
   Acetyl-CoA + Oxalate ⇌ Acetate + Oxalyl-CoA  (cytoplasm)
   Genes: G_WPQ33422__46__1 [WPQ33422.1]